TAURINE AND HYPOTAURINE METABOLISM in an organism or community that the file does not name
Subsystem of reduced_model_S10 (LewisLabUCSD/iCHO3K), a genome-scale metabolic model of an organism or community that the file does not name. It holds 6 reactions and 6 genes.

1. 3-Sulfino-L-alanine carboxy-lyase (3SALACBOXL), EC 4.1.1.29
   proton + 3-sulfino-l-alanine -> co2 + hypotaurine; 2-aminoethanesulfinic acid  (cytosol)
   Genes: Csad

2. BiGGRxn36
   proton + 3-sulfino-l-alanine <-> co2 + hypotaurine; 2-aminoethanesulfinic acid  (cytosol)
   Genes: Gadl1 or Gad1 or Gad2

3. cysteinesulfinic acid oxidase (3SALAOX)
   o2 + 2 3-sulfino-l-alanine -> 2 l-cysteate  (cytosol)

4. 3-Sulfoalanine carboxy-lyase (LCYSTCBOXL), EC 4.1.1.15, 4.1.1.29
   proton + l-cysteate -> co2 + taurine c2h7no3s  (cytosol)
   Genes: Csad or Gad1

5. taurine transport (sodium symport) (cytosol to peroxisome) (TAURtcx2)
   2 sodium [cytosol] + chloride [cytosol] + taurine c2h7no3s [cytosol] <-> 2 sodium [peroxisome] + chloride [peroxisome] + taurine c2h7no3s [peroxisome]
   Genes: Slc6a6

6. Cysteamine dioxygenase (CYSAMO), EC 1.13.11.19
   o2 + cysteamine -> proton + hypotaurine; 2-aminoethanesulfinic acid  (cytosol)
   Genes: LOC113833430

Genes: Csad, Gadl1, Gad1, Gad2, LOC113833430, Slc6a6